One subsystem of KBase model GCF_000018605.1, a genome-scale metabolic model of Petrotoga mobilis SJ95: 7 reactions and 2 genes.
The model file names no subsystems; reactions are grouped by the subsystem or pathway that their identifiers have in BiGG, VMH, KEGG or MetaCyc, so a group may be only a fragment of its pathway.

1. 1-Deoxy-D-xylulose-5-phosphate pyruvate-lyase (carboxylating), EC 2.2.1.7
   Pyruvate + H+ + Glyceraldehyde3-phosphate => CO2 + 1-deoxy-D-xylulose5-phosphate  (cytosol)
   Genes: PMOB_RS05180

2. ATP:4-amino-2-methyl-5-phosphomethylpyrimidine phosphotransferase, EC 2.7.4.7
   ATP + H+ + 4-Amino-5-phosphomethyl-2-methylpyrimidine => ADP + 4-Amino-2-methyl-5-diphosphomethylpyrimidine  (cytosol)

3. 2-methyl-4-amino-5-hydroxymethylpyrimidine-diphosphate:4-methyl-5-(2-phosphoethyl)-thiazole 2-methyl-4-aminopyridine-5-methenyltransferase, EC 2.5.1.3
   4-Methyl-5--2-phosphoethyl-thiazole + 4-Amino-2-methyl-5-diphosphomethylpyrimidine => PPi + Thiamine phosphate  (cytosol)

4. ATP:thiamin-phosphate phosphotransferase, EC 2.7.4.16
   ATP + H+ + Thiamine phosphate => ADP + TPP  (cytosol)

5. ATP:thiamine diphosphotransferase, EC 2.7.6.2
   ATP + Thiamin <=> AMP + TPP + H+  (cytosol)
   Genes: PMOB_RS06985

6. ATP:4-methyl-5-(2-hydroxyethyl)-thiazole 2-phosphotransferase, EC 2.7.1.50
   ADP + H+ + 4-Methyl-5--2-phosphoethyl-thiazole => ATP + 4-Methyl-5--2-hydroxyethyl-thiazole  (cytosol)

7. Thiamin hydrolase, EC 3.5.99.2
   H+ + Toxopyrimidine + 4-Methyl-5--2-hydroxyethyl-thiazole => H2O + Thiamin  (cytosol)

Genes: PMOB_RS06985, PMOB_RS05180

Subsystem: Thiamine metabolism